N-acetylglucosamine degradation I in an organism or community that the file does not name
Subsystem of filtered-Reactions.tbl (DriesClose/Validation-PaRMMoSaHN), a genome-scale metabolic model of an organism or community that the file does not name. It holds 4 reactions and 2 genes.

- H2O + N-Acetyl-D-glucosamine 6-phosphate -> Acetate + D-Glucosamine phosphate in the cytosol. N-Acetyl-D-glucosamine-6-phosphate amidohydrolase (EC 3.5.1.25, 3.5.1.80), encoded by HFBJIN_23200.
- H2O + N-Acetyl-D-galactosamine 6-phosphate <-> Acetate + D-Galactosamine 6-phosphate in the cytosol. N-Acetyl-D-galactosamine 6-phosphate amidohydrolase (EC 3.5.1.25, 3.5.1.80), encoded by HFBJIN_23200.
- H2O + D-Glucosamine phosphate -> NH3 + D-fructose-6-phosphate in the cytosol. D-glucosamine-6-phosphate aminohydrolase (ketol isomerizing) (EC 3.5.99.6, 5.3.1.10), encoded by HFBJIN_23190.
- H2O + D-Glucosamine phosphate -> NH3 + 6-O-phosphonato-beta-D-fructofuranose in the cytosol. D-glucosamine-6-phosphate aminohydrolase (ketol isomerizing) (EC 3.5.99.6, 5.3.1.10), encoded by HFBJIN_23190.

Genes: HFBJIN_23190, HFBJIN_23200